EMBL GEMs Coprobacter fastidiosus NSB1: Lysine biosynthesis
Organism: Coprobacter fastidiosus NSB1
4 reactions and 3 genes.
The model file names no subsystems; reactions are grouped by the subsystem or pathway that their identifiers have in BiGG, VMH, KEGG or MetaCyc, so a group may be only a fragment of its pathway.

- 2,3-Dihydrodipicolinate + H+ + Nicotinamide adenine dinucleotide - reduced ⇌ Nicotinamide adenine dinucleotide + 2,3,4,5-Tetrahydrodipicolinate in the cytosol. Dihydrodipicolinate reductase (NADH) reversible (EC 1.3.1.26), encoded by dapB.
- Acetyl-CoA + H2O + 2,3,4,5-Tetrahydrodipicolinate → Coenzyme A + N-Acetyl-L-2-amino-6-oxopimelate in the cytosol. L-2,3,4,5-tetrahydrodipicolinate N2-acetyltransferase (EC 2.3.1.89), encoded by WP_022601050.1.
- L-Glutamate + N-Acetyl-L-2-amino-6-oxopimelate ⇌ 2-Oxoglutarate + N6-Acetyl-LL-2,6-diaminoheptanedioate in the cytosol. E N-acetyl-L,L-diaminopimelate aminotransferase (EC 2.6.1.-), encoded by WP_022601161.1.
- H2O + N6-Acetyl-LL-2,6-diaminoheptanedioate ⇌ LL-2,6-Diaminoheptanedioate + Acetate in the cytosol. N-acetyl-L,L-diaminopimelate deacetylase (EC 3.5.1.47), no gene assigned.

Genes: WP_022601161.1, dapB, WP_022601050.1